One subsystem of Path2Models BMID000000141284, a genome-scale metabolic model of Dehalococcoides sp. (strain BAV1): 5 reactions and 10 genes.
The model assigns no subsystems; reactions are grouped by the KEGG pathway of their KEGG reaction, so a group may be only a fragment of its pathway. Arrows are two-way because the pipeline did not curate directions.

reaction | equation | compartment | EC | gene rule | PMID
glycerone-phosphate phosphate-lyase (methylglyoxal-forming) | methylglyoxal + phosphate ⇌ glycerone phosphate | intracellular | 4.2.3.3 | DehaBAV1_0233 or DehaBAV1_1322 or MetaCyc_GH6D_237_MONOMER or MetaCyc_GH6D_1369_MONOMER | -
Propionyladenylate:CoA propionyltransferase | H(+) + AMP + propionyl-CoA(4-) ⇌ CoA + propanoyl-AMP(1-) | intracellular | 6.2.1.1, 6.2.1.17 | DehaBAV1_1019 | -
ATP:propanoate adenylyltransferase | H(+) + ATP + propionate ⇌ diphosphate(3-) + propanoyl-AMP(1-) | intracellular | 2.8.3.1, 6.2.1.1, 6.2.1.17 | DehaBAV1_1019 | -
2-oxobutanoate:ferredoxin 2-oxidoreductase (CoA-propanoylating) | 2 H(+) + CO(2) + 2 reduced ferredoxin + propionyl-CoA(4-) ⇌ CoA + 2-oxobutanoate + 2 oxidized ferredoxin | intracellular | 1.2.7.1, 1.2.7.2 | DehaBAV1_0656 or DehaBAV1_0657 or DehaBAV1_0658 or DehaBAV1_0659 | -
Propane-1,3-diol:NAD+ 1-oxidoreductase | H(+) + NADH(2-) + propanal ⇌ propan-1-ol + NAD(+) | intracellular | 1.1.1.1, 1.1.1.202 | MetaCyc_GH6D_250_MONOMER | -

Genes: DehaBAV1_0233, DehaBAV1_1322, MetaCyc_GH6D_237_MONOMER, MetaCyc_GH6D_1369_MONOMER, DehaBAV1_1019, DehaBAV1_0656, DehaBAV1_0657, DehaBAV1_0658, DehaBAV1_0659, MetaCyc_GH6D_250_MONOMER

Subsystem: Propanoate metabolism